Lysine biosynthesis in an organism or community that the file does not name
Subsystem of Model Exported from COBRA Toolbox (emilpaulitz/PCM), a genome-scale metabolic model of an organism or community that the file does not name. It holds 21 reactions and 7 genes.

1. ATP:L-aspartate 4-phosphotransferase, EC 2.7.2.4
   Adenosine 5-triphosphate + Aspartate + 42.631 prot_G00850 → Adenosine 5-diphosphate + Aspartyl-4-phosphate  (chloroplast)
   Genes: ATTsu_0_3G11090
   Rhea 23776, 23777; KEGG R00480; MetaNetX MNXR96085

2. L-Aspartate-4-semialdehyde:NADP+ oxidoreductase (phosphorylating) (reversible), EC 1.2.1.11
   Nicotinamide adenine dinucleotide phosphate - reduced + H+, proton + Aspartyl-4-phosphate + 0.447799 prot_standard → Nicotinamide adenine dinucleotide phosphate + Orthophosphate + Aspartate 4-semialdehyde  (chloroplast)
   Rhea 24284, 24285; KEGG R02291; MetaNetX MNXR96039

3. L-Homoserine:NAD+ oxidoreductase (reversible), EC 1.1.1.3
   Nicotinamide adenine dinucleotide - reduced + H+, proton + Aspartate 4-semialdehyde + 0.157385 prot_G00966 → Homoserine + Nicotinamide adenine dinucleotide  (chloroplast)
   Genes: ATTsu_0_4G27140
   Rhea 15757, 15758; KEGG R01773; MetaNetX MNXR100735

4. L-Homoserine:NAD+ oxidoreductase, EC 1.1.1.3
   Homoserine + Nicotinamide adenine dinucleotide + 0.157385 prot_G00966 → Nicotinamide adenine dinucleotide - reduced + H+, proton + Aspartate 4-semialdehyde  (chloroplast)
   Genes: ATTsu_0_4G27140
   Rhea 15757, 15758; KEGG R01773; MetaNetX MNXR100735

5. L-homoserine:NADP+ oxidoreductase (reversible), EC 1.1.1.3
   Nicotinamide adenine dinucleotide phosphate - reduced + H+, proton + Aspartate 4-semialdehyde + 0.157385 prot_G00966 → Nicotinamide adenine dinucleotide phosphate + Homoserine  (chloroplast)
   Genes: ATTsu_0_4G27140
   Rhea 15761, 15762; KEGG R01775; MetaNetX MNXR100734

6. L-homoserine:NADP+ oxidoreductase, EC 1.1.1.3
   Nicotinamide adenine dinucleotide phosphate + Homoserine + 0.157385 prot_G00966 → Nicotinamide adenine dinucleotide phosphate - reduced + H+, proton + Aspartate 4-semialdehyde  (chloroplast)
   Genes: ATTsu_0_4G27140
   Rhea 15761, 15762; KEGG R01775; MetaNetX MNXR100734

7. 2,3,4,5-tetrahydrodipicolinate:NAD+ 4-oxidoreductase (reversible), EC 1.17.1.8
   Nicotinamide adenine dinucleotide - reduced + H+, proton + (2S,4S)-4-Hydroxy-2,3,4,5-tetrahydrodipicolinate + 0.407341 prot_G00495 → H2O, water + 2,3,4,5-Tetrahydrodipicolinate + Nicotinamide adenine dinucleotide  (chloroplast)
   Genes: ATTsu_0_2G43210
   Rhea 35323, 35324; KEGG R04198; MetaNetX MNXR108727

8. 2,3,4,5-tetrahydrodipicolinate:NAD+ 4-oxidoreductase, EC 1.17.1.8
   H2O, water + 2,3,4,5-Tetrahydrodipicolinate + Nicotinamide adenine dinucleotide + 0.407341 prot_G00495 → Nicotinamide adenine dinucleotide - reduced + H+, proton + (2S,4S)-4-Hydroxy-2,3,4,5-tetrahydrodipicolinate  (chloroplast)
   Genes: ATTsu_0_2G43210
   Rhea 35323, 35324; KEGG R04198; MetaNetX MNXR108727

9. 2,3,4,5-tetrahydrodipicolinate:NAD+ 4-oxidoreductase (reversible), EC 1.17.1.8
   Nicotinamide adenine dinucleotide - reduced + H+, proton + (2S,4S)-4-Hydroxy-2,3,4,5-tetrahydrodipicolinate + 0.417434 prot_G00813 → H2O, water + 2,3,4,5-Tetrahydrodipicolinate + Nicotinamide adenine dinucleotide  (chloroplast)
   Genes: ATTsu_0_3G55170
   Rhea 35323, 35324; KEGG R04198; MetaNetX MNXR108727

10. 2,3,4,5-tetrahydrodipicolinate:NAD+ 4-oxidoreductase, EC 1.17.1.8
   H2O, water + 2,3,4,5-Tetrahydrodipicolinate + Nicotinamide adenine dinucleotide + 0.417434 prot_G00813 → Nicotinamide adenine dinucleotide - reduced + H+, proton + (2S,4S)-4-Hydroxy-2,3,4,5-tetrahydrodipicolinate  (chloroplast)
   Genes: ATTsu_0_3G55170
   Rhea 35323, 35324; KEGG R04198; MetaNetX MNXR108727

11. 2,3,4,5-tetrahydrodipicolinate:NADP+ 4-oxidoreductase (reversible), EC 1.17.1.8
   Nicotinamide adenine dinucleotide phosphate - reduced + H+, proton + (2S,4S)-4-Hydroxy-2,3,4,5-tetrahydrodipicolinate + 0.407341 prot_G00495 → H2O, water + Nicotinamide adenine dinucleotide phosphate + 2,3,4,5-Tetrahydrodipicolinate  (chloroplast)
   Genes: ATTsu_0_2G43210
   Rhea 35331, 35332; KEGG R04199; MetaNetX MNXR148597

12. 2,3,4,5-tetrahydrodipicolinate:NADP+ 4-oxidoreductase, EC 1.17.1.8
   H2O, water + Nicotinamide adenine dinucleotide phosphate + 2,3,4,5-Tetrahydrodipicolinate + 0.407341 prot_G00495 → Nicotinamide adenine dinucleotide phosphate - reduced + H+, proton + (2S,4S)-4-Hydroxy-2,3,4,5-tetrahydrodipicolinate  (chloroplast)
   Genes: ATTsu_0_2G43210
   Rhea 35331, 35332; KEGG R04199; MetaNetX MNXR148597

13. 2,3,4,5-tetrahydrodipicolinate:NADP+ 4-oxidoreductase (reversible), EC 1.17.1.8
   Nicotinamide adenine dinucleotide phosphate - reduced + H+, proton + (2S,4S)-4-Hydroxy-2,3,4,5-tetrahydrodipicolinate + 0.417434 prot_G00813 → H2O, water + Nicotinamide adenine dinucleotide phosphate + 2,3,4,5-Tetrahydrodipicolinate  (chloroplast)
   Genes: ATTsu_0_3G55170
   Rhea 35331, 35332; KEGG R04199; MetaNetX MNXR148597

14. 2,3,4,5-tetrahydrodipicolinate:NADP+ 4-oxidoreductase, EC 1.17.1.8
   H2O, water + Nicotinamide adenine dinucleotide phosphate + 2,3,4,5-Tetrahydrodipicolinate + 0.417434 prot_G00813 → Nicotinamide adenine dinucleotide phosphate - reduced + H+, proton + (2S,4S)-4-Hydroxy-2,3,4,5-tetrahydrodipicolinate  (chloroplast)
   Genes: ATTsu_0_3G55170
   Rhea 35331, 35332; KEGG R04199; MetaNetX MNXR148597

15. LL-2,6-diaminoheptanedioate:2-oxoglutarate aminotransferase (reversible), EC 2.6.1.83
   H2O, water + Glutamate + H+, proton + 2,3,4,5-Tetrahydrodipicolinate + 0.614898 prot_G00989 → alpha-Ketoglutarate, 2-Oxoglutarate + Diaminopimelate  (chloroplast)
   Genes: ATTsu_0_4G40970
   Rhea 23988, 23989; KEGG R07613; MetaNetX MNXR97144

16. LL-2,6-diaminoheptanedioate:2-oxoglutarate aminotransferase, EC 2.6.1.83
   alpha-Ketoglutarate, 2-Oxoglutarate + Diaminopimelate + 0.614898 prot_G00989 → H2O, water + Glutamate + H+, proton + 2,3,4,5-Tetrahydrodipicolinate  (chloroplast)
   Genes: ATTsu_0_4G40970
   Rhea 23988, 23989; KEGG R07613; MetaNetX MNXR97144

17. LL-2,6-Diaminoheptanedioate 2-epimerase, EC 5.1.1.7
   Diaminopimelate + 0.070395 prot_G00887 → meso-Diaminopimelate  (chloroplast)
   Genes: ATTsu_0_3G49280
   Rhea 15393, 15394; KEGG R02735; MetaNetX MNXR97143

18. LL-2,6-Diaminoheptanedioate 2-epimerase (reversible), EC 5.1.1.7
   meso-Diaminopimelate + 0.070395 prot_G00887 → Diaminopimelate  (chloroplast)
   Genes: ATTsu_0_3G49280
   Rhea 15393, 15394; KEGG R02735; MetaNetX MNXR97143

19. L-Aspartate-4-semialdehyde:NADP+ oxidoreductase (phosphorylating), EC 1.2.1.11
   Nicotinamide adenine dinucleotide phosphate + Orthophosphate + Aspartate 4-semialdehyde + 0.447799 prot_standard → Nicotinamide adenine dinucleotide phosphate - reduced + H+, proton + Aspartyl-4-phosphate  (chloroplast)
   Rhea 24284, 24285; KEGG R02291; MetaNetX MNXR96039

20. ATP:L-aspartate 4-phosphotransferase, EC 2.7.2.4
   Adenosine 5-triphosphate + Aspartate + 69.8615 prot_G00966 → Adenosine 5-diphosphate + Aspartyl-4-phosphate  (chloroplast)
   Genes: ATTsu_0_4G27140
   Rhea 23776, 23777; KEGG R00480; MetaNetX MNXR96085

21. ATP:L-aspartate 4-phosphotransferase, EC 2.7.2.4
   Adenosine 5-triphosphate + Aspartate + 43.3834 prot_G01564 → Adenosine 5-diphosphate + Aspartyl-4-phosphate  (chloroplast)
   Genes: ATTsu_0_5G21140
   Rhea 23776, 23777; KEGG R00480; MetaNetX MNXR96085

Genes: ATTsu_0_3G11090, ATTsu_0_4G27140, ATTsu_0_5G21140, ATTsu_0_3G49280, ATTsu_0_2G43210, ATTsu_0_3G55170, ATTsu_0_4G40970